One subsystem of KBase model GCF_000237995.1, a genome-scale metabolic model of Pediococcus claussenii ATCC BAA-344: 12 reactions and 13 genes.
The model file names no subsystems; reactions are grouped by the subsystem or pathway that their identifiers have in BiGG, VMH, KEGG or MetaCyc, so a group may be only a fragment of its pathway.

- H2O + N-Acetyl-D-glucosamine 6-phosphate ⇌ Acetate + D-Glucosamine phosphate in the cytosol. N-Acetyl-D-glucosamine-6-phosphate amidohydrolase (EC 3.5.1.25), encoded by PECL_RS01475 and PECL_RS00185.
- H2O + D-Glucosamine phosphate → NH3 + D-fructose-6-phosphate in the cytosol. D-glucosamine-6-phosphate aminohydrolase (ketol isomerizing) (EC 3.5.99.6), encoded by PECL_RS02130.
- D-Glucosamine1-phosphate ⇌ D-Glucosamine phosphate in the cytosol. D-Glucosamine 1-phosphate 1,6-phosphomutase (EC 5.4.2.10), encoded by PECL_RS02560 and PECL_RS02735.
- NADP + UDP-MurNAc ⇌ NADPH + H+ + UDP-N-acetylglucosamine enolpyruvate in the cytosol. UDP-N-acetylmuramate:NADP+ oxidoreductase (EC 1.1.1.158, 1.3.1.98), encoded by PECL_RS02720.
- UDP-N-acetylglucosamine + Phosphoenolpyruvate ⇌ Phosphate + UDP-N-acetylglucosamine enolpyruvate in the cytosol. Phosphoenolpyruvate:UDP-N-acetyl-D-glucosamine 1-carboxyvinyl-transferase (EC 2.5.1.7), encoded by PECL_RS01045.
- H2O + Chitobiose → 2 N-Acetyl-D-glucosamine in the cytosol. chitobiose N-acetylglucosaminohydrolase (EC 3.2.1.52), encoded by PECL_RS00360 and PECL_RS07670.
- Acetyl-CoA + D-Glucosamine1-phosphate → CoA + H+ + N-Acetyl-D-glucosamine1-phosphate in the cytosol. Acetyl-CoA:D-glucosamine-1-phosphate N-acetyltransferase (EC 2.3.1.157), encoded by PECL_RS00775.
- UTP + N-Acetyl-D-glucosamine1-phosphate ⇌ PPi + UDP-N-acetylglucosamine in the cytosol. UTP:N-acetyl-alpha-D-glucosamine-1-phosphate uridylyltransferase (EC 2.7.7.23), encoded by PECL_RS00775.
- H2O + UDP-N-acetylglucosamine → UDP + N-Acetyl-D-mannosamine in the cytosol. UDP-N-acetyl-D-glucosamine 2-epimerase (EC 3.2.1.183, 5.1.3.14), encoded by PECL_RS05930.
- ATP + N-Acetyl-D-mannosamine ⇌ ADP + H+ + N-Acetylmannosamine 6-phosphate in the cytosol. ATP:N-acyl-D-mannosamine 6-phosphotransferase (EC 2.7.1.60), encoded by PECL_RS08620.
- UDP-N-acetylglucosamine ⇌ UDP-N-acetyl-D-galactosamine in the cytosol. UDP-N-acetyl-D-glucosamine 4-epimerase (EC 5.1.3.2, 5.1.3.7), encoded by PECL_RS02400.
- UDP-N-acetylglucosamine ⇌ UDP-N-acetyl-D-mannosamine in the cytosol. UDP-N-acetyl-D-glucosamine 2-epimerase (EC 5.1.3.14), encoded by PECL_RS05930.

Subsystem: Amino sugar and nucleotide sugar metabolism